One subsystem of Path2Models BMID000000140642, a genome-scale metabolic model of Rothia dentocariosa (strain ATCC 17931 / CDC X599 / XDIA): 15 reactions and 21 genes.
The model assigns no subsystems; reactions are grouped by the KEGG pathway of their KEGG reaction, so a group may be only a fragment of its pathway. Arrows are two-way because the pipeline did not curate directions.

1. UDP-N-acetylmuramoyl-L-alanyl-D-glutamyl-meso-2,6-diaminoheptanedioate:D-alanyl-D-alanine ligase(ADP-forming), EC 6.3.2.10, 6.3.2.15
   H(+) + UDP-N-acetylmuramoyl-L-alanyl-D-glutamyl-6-carboxy-L-lysyl-D-alanyl-D-alanine + ADP + phosphate <-> UDP-N-acetylmuramoyl-L-alanyl-D-gamma-glutamyl-meso-2,6-diaminoheptanedioate(4-) + ATP + D-alanyl-D-alanine  (intracellular)
   Genes: HMPREF0733_RS07940 or MetaCyc_GHPW_1711_MONOMER
   KEGG R04617

2. D-alanine:D-alanine ligase (ADP-forming), EC 6.3.2.4
   H(+) + D-alanyl-D-alanine + ADP + phosphate <-> 2 D-alanine zwitterion + ATP  (intracellular)
   Genes: HMPREF0733_RS10260 or MetaCyc_GHPW_2198_MONOMER
   KEGG R01150

3. UDP-N-acetylmuramoyl-L-alanyl-D-glutamyl-L-lysine:alanyl-D-alanine ligase (ADP-forming), EC 6.3.2.10
   H(+) + ADP + UDP-N-acetyl-alpha-D-muramoyl-L-alanyl-gamma-D-glutamyl-L-lysyl-D-alanyl-D-alanine + phosphate <-> ATP + D-alanyl-D-alanine + UDP-N-acetylmuramoyl-L-alanyl-D-gamma-glutamyl-L-lysine(3-)  (intracellular)
   Genes: HMPREF0733_RS07940
   KEGG R04573

4. UDP-N-acetylmuramoyl-L-alanyl-D-glutamate:L-lysine gamma-ligase (ADP-forming), EC 6.3.2.7
   H(+) + ADP + UDP-N-acetylmuramoyl-L-alanyl-D-gamma-glutamyl-L-lysine(3-) + phosphate <-> ATP + L-lysinium(1+) + UDP-N-acetylmuramoyl-L-alanyl-D-glutamate(4-)  (intracellular)
   Genes: MetaCyc_GHPW_1710_MONOMER
   KEGG R02786

5. UDP-N-acetylmuramoyl-L-alanyl-D-glutamate:(L)-meso-2,6-diaminoheptanedioate gamma-ligase (ADP-forming), EC 6.3.2.13
   H(+) + UDP-N-acetylmuramoyl-L-alanyl-D-gamma-glutamyl-meso-2,6-diaminoheptanedioate(4-) + ADP + phosphate <-> ATP + meso-2,6-diaminopimelic acid dizwitterion + UDP-N-acetylmuramoyl-L-alanyl-D-glutamate(4-)  (intracellular)
   Genes: HMPREF0733_RS07935 or MetaCyc_GHPW_2078_MONOMER or MetaCyc_GHPW_1710_MONOMER
   KEGG R02788

6. UDP-N-acetylmuramoyl-L-alanine:D-glutamate ligase(ADP-forming), EC 6.3.2.9
   H(+) + ADP + phosphate + UDP-N-acetylmuramoyl-L-alanyl-D-glutamate(4-) <-> UDP-N-acetylmuramoyl-L-alaninate(3-) + ATP + D-glutamate  (intracellular)
   Genes: murD or MetaCyc_GHPW_1713_MONOMER
   KEGG R02783

7. UDP-N-acetylmuramate:L-alanine ligase (ADP-forming), EC 6.3.2.8
   H(+) + UDP-N-acetylmuramoyl-L-alaninate(3-) + ADP + phosphate <-> ATP + L-alanine zwitterion + UDP-N-acetyl-alpha-D-muramate  (intracellular)
   Genes: murC or MetaCyc_GHPW_1716_MONOMER
   KEGG R03193

8. UDP-N-acetylmuramate:NADP+ oxidoreductase, EC 1.1.1.158
   H(+) + NADH(2-) + UDP-N-acetyl-3-O-(1-carboxylatovinyl)-alpha-D-glucosamine <-> UDP-N-acetyl-alpha-D-muramate + NAD(+)  (intracellular)
   Genes: HMPREF0733_RS01815
   KEGG R03191

9. UDP-N-acetylmuramate:NADP+ oxidoreductase, EC 1.1.1.158
   H(+) + UDP-N-acetyl-3-O-(1-carboxylatovinyl)-alpha-D-glucosamine + NADPH <-> NADP(+) + UDP-N-acetyl-alpha-D-muramate  (intracellular)
   Genes: HMPREF0733_RS01815 or MetaCyc_GHPW_387_MONOMER
   KEGG R03192

10. undecaprenyl-diphosphate phosphohydrolase, EC 3.6.1.27
   H2O + Undecaprenyl diphosphate <-> H(+) + ditrans,octacis-undecaprenyl phosphate + phosphate  (intracellular)
   Genes: HMPREF0733_RS09365 or MetaCyc_GHPW_2011_MONOMER
   KEGG R05627

11. UDPMurAc(oyl-L-Ala-D-gamma-Glu-L-Lys-D-Ala-D-Ala):undecaprenyl-phosphate phospho-N-acetylmuramoyl-pentapeptide-transferase, EC 2.7.8.13
   undecaprenyldiphosphonato-N-acetylmuramoyl-L-alanyl-D-gamma-glutamyl-L-lysyl-D-alanyl-D-alanine + UMP(2-) <-> UDP-N-acetyl-alpha-D-muramoyl-L-alanyl-gamma-D-glutamyl-L-lysyl-D-alanyl-D-alanine + ditrans,octacis-undecaprenyl phosphate  (intracellular)
   Genes: mraY
   KEGG R05629

12. UDP-N-acetylmuramoyl-L-alanyl-gamma-D-glutamyl-meso-2,6-diaminopimeloyl-D-alanyl-D-alanine:undecaprenyl-phosphate phospho-N-acetylmuramoyl-pentapeptide-transferase, EC 2.7.8.13
   UDP-N-acetylmuramoyl-L-alanyl-D-glutamyl-6-carboxy-L-lysyl-D-alanyl-D-alanine + ditrans,octacis-undecaprenyl phosphate <-> N-acetylmuramoyl-L-alanyl-D-glutamyl-meso-2,6-diaminopimelyl-D-alanyl-D-alanine-diphosphoundecaprenol + UMP(2-)  (intracellular)
   Genes: mraY or MetaCyc_GHPW_1712_MONOMER
   KEGG R05630

13. UDP-N-acetyl-D-glucosamine:undecaprenyl-diphospho-N-acetylmuramoyl-L-alanyl-gamma-D-glutamyl-meso-2,6-diaminopimeloyl-D-alanyl-D-alanine 4-beta-N-acetylglucosaminlytransferase, EC 2.4.1.227
   H(+) + N-acetylmuramoyl-L-alanyl-D-glutamyl-meso-2,6-diaminopimelyl-D-alanyl-D-alanine-diphosphoundecaprenyl-N-acetylglucosamine + UDP <-> N-acetylmuramoyl-L-alanyl-D-glutamyl-meso-2,6-diaminopimelyl-D-alanyl-D-alanine-diphosphoundecaprenol + UDP-N-acetyl-alpha-D-glucosamine(2-)  (intracellular)
   Genes: murG or MetaCyc_GHPW_1715_MONOMER
   KEGG R05032, R06174

14. Phosphoenolpyruvate:UDP-N-acetyl-D-glucosamine 1-carboxyvinyl-transferase, EC 2.5.1.7
   UDP-N-acetyl-alpha-D-glucosamine(2-) + phosphoenolpyruvate <-> UDP-N-acetyl-3-O-(1-carboxylatovinyl)-alpha-D-glucosamine + phosphate  (intracellular)
   Genes: murA or MetaCyc_GHPW_2201_MONOMER
   KEGG R00660

15. UDP-N-acetyl-D-glucosamine:N-acetyl-alpha-D-muramyl(oyl-L-Ala-gamma-D-Glu-L-Lys-D-Ala-D-Ala)-diphosphoundecaprenol 4-beta-N-acetylglucosaminlytransferase, EC 2.4.1.227
   H(+) + undecaprenyldiphosphonato-N-acetyl-(N-acetylglucosaminyl)muramoyl-L-alanyl-gamma-D-glutamyl-L-lysyl-D-alanyl-D-alanine + UDP <-> undecaprenyldiphosphonato-N-acetylmuramoyl-L-alanyl-D-gamma-glutamyl-L-lysyl-D-alanyl-D-alanine + UDP-N-acetyl-alpha-D-glucosamine(2-)  (intracellular)
   Genes: murG or MetaCyc_GHPW_1715_MONOMER
   KEGG R05662, R06173

Subsystem: Peptidoglycan biosynthesis